Path2Models BMID000000141956: Biosynthesis of type II polyketide products
Organism: Methylobacillus flagellatus (strain KT / ATCC 51484 / DSM 6875)
1 reaction and 4 genes.
The model assigns no subsystems; reactions are grouped by the KEGG pathway of their KEGG reaction, so a group may be only a fragment of its pathway. Arrows are two-way because the pipeline did not curate directions.

reaction | equation | compartment | EC | gene rule | PMID
MNXR55427_i: FMNH2:NAD+ oxidoreductase | 2 H(+) + NADH(2-) + flavin mononucleotide ⇌ FMNH2 + NAD(+) | intracellular | 1.5.1.-, 1.5.1.29, 1.5.1.39, 1.5.1.41, 1.5.1.42 | Mfla_1569 or MetaCyc_GHWJ_386_MONOMER or MetaCyc_GHWJ_1876_MONOMER or MetaCyc_GHWJ_1965_MONOMER | -

Genes: Mfla_1569, MetaCyc_GHWJ_386_MONOMER, MetaCyc_GHWJ_1876_MONOMER, MetaCyc_GHWJ_1965_MONOMER